Path2Models BMID000000140381: Pyrimidine metabolism
Organism: Leptothrix cholodnii (strain ATCC 51168 / LMG 8142 / SP-6)
52 reactions and 71 genes.
The model assigns no subsystems; reactions are grouped by the KEGG pathway of their KEGG reaction, so a group may be only a fragment of its pathway. Arrows are two-way because the pipeline did not curate directions.

1. ATP:UMP phosphotransferase (MNXR56029_i), EC 2.7.4.14, 2.7.4.22, 2.7.4.25, 2.7.4.4
   UDP + ADP <=> ATP + UMP(2-)  (intracellular)
   Genes: Lcho_2848 or MetaCyc_GHYL_2894_MONOMER or MetaCyc_GHYL_3185_MONOMER
   KEGG R00158

2. UMP:diphosphate phospho-alpha-D-ribosyltransferase (MNXR56037_i), EC 2.4.2.9
   uracil + 5-phosphoribosyl diphosphate <=> diphosphate(3-) + UMP(2-)  (intracellular)
   Genes: Lcho_0315 or Lcho_1905 or Lcho_3960 or MetaCyc_GHYL_320_MONOMER or MetaCyc_GHYL_1933_MONOMER
   KEGG R00966

3. Orotidine-5'-phosphate:diphosphate phospho-alpha-D-ribosyl-transferase (MNXR55810_i), EC 2.4.2.10
   orotate + 5-phosphoribosyl diphosphate <=> diphosphate(3-) + orotidine 5'-phosphate(3-)  (intracellular)
   Genes: Lcho_4049 or MetaCyc_GHYL_4104_MONOMER
   KEGG R01870

4. orotidine-5'-phosphate carboxy-lyase (UMP-forming) (MNXR3967_i), EC 4.1.1.23
   H(+) + orotidine 5'-phosphate(3-) <=> CO(2) + UMP(2-)  (intracellular)
   Genes: Lcho_4108 or MetaCyc_GHYL_4163_MONOMER
   KEGG R00965

5. Uridine 5'-monophosphate phosphohydrolase (MNXR3875_i), EC 3.1.3.1, 3.1.3.2, 3.1.3.25, 3.1.3.31, 3.1.3.5, 3.1.4.16
   H2O + UMP(2-) <=> uridine + phosphate  (intracellular)
   Genes: Lcho_1922 or Lcho_3013
   KEGG R00963

6. GTP:uridine 5'-phosphotransferase (MNXR56043_i), EC 2.7.1.48
   H(+) + uridine + GTP <=> H(+) + GDP(2-) + UMP(2-)  (intracellular)
   KEGG R00968

7. GTP:cytidine 5'-phosphotransferase (MNXR55181_i), EC 2.7.1.-, 2.7.1.48
   H(+) + cytidine + GTP <=> H(+) + GDP(2-) + CMP  (intracellular)
   KEGG R00517

8. Uridine triphosphate pyrophosphohydrolase (MNXR3903_i), EC 3.1.3.31, 3.1.4.1, 3.6.1.19, 3.6.1.23, 3.6.1.8, 3.6.1.9
   H(+) + diphosphate(3-) + UMP(2-) <=> UTP (3-) + H2O  (intracellular)
   Genes: Lcho_0704
   KEGG R00662

9. UTP:RNA uridylyltransferase (MNXR59158_i), EC 2.7.7.48, 2.7.7.52, 2.7.7.6
   diphosphate(3-) + A 3'-phosphopolynucleotide <=> UTP (3-) + A 3'-phosphopolynucleotide  (intracellular)
   Genes: Lcho_0730 or Lcho_3866 or Lcho_3867 or Lcho_3923
   KEGG R00443

10. polyribonucleotide:phosphate uridylyltransferase (MNXR59153_i), EC 2.7.7.8
   UDP + A 3'-phosphopolynucleotide <=> A 3'-phosphopolynucleotide + phosphate  (intracellular)
   Genes: Lcho_1497
   KEGG R00438

11. CTP:RNA cytidylyltransferase (DNA-directed) (MNXR59157_i), EC 2.7.7.48, 2.7.7.6
   A 3'-phosphopolynucleotide + CTP(3-) <=> diphosphate(3-) + A 3'-phosphopolynucleotide  (intracellular)
   Genes: Lcho_0730 or Lcho_3866 or Lcho_3867 or Lcho_3923
   KEGG R00442

12. polyribonucleotide:phosphate cytidylyltransferase (MNXR59155_i), EC 2.7.7.8
   CDP + A 3'-phosphopolynucleotide <=> A 3'-phosphopolynucleotide + phosphate  (intracellular)
   Genes: Lcho_1497
   KEGG R00440

13. Deoxycytidine triphosphate:DNA deoxynucleotidyltransferase (DNA-directed) (MNXR14584_i), EC 2.7.7.7
   diphosphate(3-) + DNA <=> dCTP(3-) + DNA  (intracellular)
   Genes: Lcho_0002 or Lcho_0024 or Lcho_0238 or Lcho_0481 or Lcho_0980 or Lcho_1041 or Lcho_1062 or Lcho_1879 or Lcho_1976 or Lcho_2503 or Lcho_2594
   KEGG R00377

14. ATP:dCDP phosphotransferase (MNXR55764_i), EC 2.7.4.6
   H(+) + ATP + dCDP <=> dCTP(3-) + ADP  (intracellular)
   Genes: Lcho_2872 or MetaCyc_GHYL_2919_MONOMER
   KEGG R02326

15. dCTP aminohydrolase (MNXR1475_i), EC 3.5.4.13, 3.5.4.14
   H(+) + H2O + dCTP(3-) <=> NH4(+) + dUTP(3-)  (intracellular)
   Genes: Lcho_2740 or MetaCyc_GHYL_2784_MONOMER
   KEGG R02325

16. dUTP nucleotidohydrolase (MNXR1816_i), EC 3.6.1.19, 3.6.1.23
   H2O + dUTP(3-) <=> H(+) + diphosphate(3-) + dUMP  (intracellular)
   Genes: Lcho_2644 or Lcho_0704 or MetaCyc_GHYL_2687_MONOMER
   KEGG R02100

17. ATP:dUMP phosphotransferase (MNXR56041_i), EC 2.7.4.14, 2.7.4.22, 2.7.4.25, 2.7.4.4, 2.7.4.9, 2.7.4.-
   dUDP + ADP <=> dUMP + ATP  (intracellular)
   Genes: Lcho_1878
   KEGG R02098

18. 5,10-Methylenetetrahydrofolate:dUMP C-methyltransferase (MNXR5095_i), EC 2.1.1.45
   (6R)-5,10-methylenetetrahydrofolate + dUMP <=> dTMP + dihydrofolate(2-)  (intracellular)
   Genes: Lcho_1260 or MetaCyc_GHYL_1277_MONOMER
   KEGG R02101

19. ATP:dTMP phosphotransferase (MNXR55303_i), EC 2.7.4.12, 2.7.4.9
   dTDP + ADP <=> dTMP + ATP  (intracellular)
   Genes: Lcho_1878 or MetaCyc_GHYL_1905_MONOMER
   KEGG R02094

20. Thymidylate 5'-phosphohydrolase (MNXR3878_i), EC 3.1.3.35, 3.1.3.5
   H2O + dTMP <=> thymidine + phosphate  (intracellular)
   Genes: Lcho_1922 or Lcho_3013
   KEGG R01569

21. thymidine:phosphate deoxy-alpha-D-ribosyltransferase (MNXR5093_i), EC 2.4.2.2, 2.4.2.4
   thymidine + phosphate <=> thymine + 2-deoxy-alpha-D-ribose 1-phosphate(2-)  (intracellular)
   Genes: Lcho_2497 or MetaCyc_GHYL_2534_MONOMER
   KEGG R01570

22. deoxyuridine:orthophosphate 2-deoxy-D-ribosyltransferase (MNXR1813_i), EC 2.4.2.1, 2.4.2.2, 2.4.2.23, 2.4.2.4
   2'-deoxyuridine + phosphate <=> uracil + 2-deoxy-alpha-D-ribose 1-phosphate(2-)  (intracellular)
   Genes: Lcho_2497
   KEGG R02484

23. Cytosine aminohydrolase (MNXR1306_i), EC 3.5.4.1
   H(+) + H2O + cytosine <=> NH4(+) + uracil  (intracellular)
   Genes: Lcho_0318
   KEGG R00974

24. CTP aminohydrolase (MNXR1476_i), EC 3.5.4.13
   H(+) + H2O + CTP(3-) <=> UTP (3-) + NH4(+)  (intracellular)
   Genes: Lcho_2740
   KEGG R00568

25. UTP:ammonia ligase (ADP-forming) (MNXR1317_i), EC 6.3.4.2
   2 H(+) + CTP(3-) + ADP + phosphate <=> UTP (3-) + NH4(+) + ATP  (intracellular)
   Genes: Lcho_1176
   KEGG R00571

26. 5-Methylcytosine aminohydrolase (MNXR9867_i), EC 3.5.4.1
   H(+) + H2O + 5-methylcytosine <=> NH4(+) + thymine  (intracellular)
   Genes: Lcho_0318
   KEGG R01411

27. dCMP aminohydrolase (MNXR1461_i), EC 3.5.4.12, 3.5.4.14
   H(+) + H2O + dCMP(2-) <=> NH4(+) + dUMP  (intracellular)
   Genes: MetaCyc_GHYL_1111_MONOMER or MetaCyc_GHYL_2069_MONOMER
   KEGG R01663

28. Cytidine aminohydrolase (MNXR1374_i), EC 3.5.4.5
   H(+) + H2O + cytidine <=> NH4(+) + uridine  (intracellular)
   KEGG R01878

29. Uridine:phosphate alpha-D-ribosyltransferase (MNXR4548_i), EC 2.4.2.2, 2.4.2.3
   uridine + phosphate <=> uracil + alpha-D-ribose 1-phosphate(2-)  (intracellular)
   KEGG R01876

30. ATP:uridine 5'-phosphotransferase (MNXR5306_i), EC 2.7.1.48
   H(+) + ADP + UMP(2-) <=> uridine + ATP  (intracellular)
   KEGG R00964

31. ATP:UDP phosphotransferase (MNXR55759_i), EC 2.7.4.6
   H(+) + UDP + ATP <=> UTP (3-) + ADP  (intracellular)
   Genes: Lcho_2872 or MetaCyc_GHYL_2919_MONOMER
   KEGG R00156

32. UTP:L-glutamine amido-ligase (ADP-forming) (MNXR32700_i), EC 6.3.4.2
   2 H(+) + CTP(3-) + ADP + L-glutamate + phosphate <=> UTP (3-) + H2O + ATP + L-glutamine zwitterion  (intracellular)
   Genes: Lcho_1176 or MetaCyc_GHYL_1193_MONOMER
   KEGG R00573

33. hydrogen-carbonate:L-glutamine amido-ligase (ADP-forming, carbamate-phosphorylating) (MNXR33037_i), EC 6.3.5.5
   H2O + 2 ATP + L-glutamine zwitterion + bicarbonate <=> 2 H(+) + carbamoyl phosphate(2-) + 2 ADP + L-glutamate + phosphate  (intracellular)
   Genes: Lcho_2822 or Lcho_2823 or MetaCyc_GHYL_2150_MONOMER or MetaCyc_GHYL_2737_MONOMER or MetaCyc_GHYL_2868_MONOMER or MetaCyc_GHYL_2869_MONOMER
   KEGG R00575

34. carbamoyl-phosphate:L-aspartate carbamoyltransferase (MNXR856_i), EC 2.1.3.2
   H(+) + N-carbamoyl-L-aspartate(2-) + phosphate <=> carbamoyl phosphate(2-) + L-aspartate(1-)  (intracellular)
   Genes: Lcho_3959 or MetaCyc_GHYL_4012_MONOMER
   KEGG R01397

35. ATP:thymidine 5'-phosphotransferase (MNXR5091_i), EC 2.7.1.21
   H(+) + dTMP + ADP <=> ATP + thymidine  (intracellular)
   KEGG R01567

36. deoxythymidine triphosphate:DNA deoxynucleotidyltransferase (DNA-directed) (MNXR14585_i), EC 2.7.7.7
   diphosphate(3-) + DNA <=> dTTP(3-) + DNA  (intracellular)
   Genes: Lcho_0002 or Lcho_0024 or Lcho_0238 or Lcho_0481 or Lcho_0980 or Lcho_1041 or Lcho_1062 or Lcho_1879 or Lcho_1976 or Lcho_2503 or Lcho_2594
   KEGG R00378

37. ATP:dTDP phosphotransferase (MNXR55761_i), EC 2.7.4.6
   H(+) + dTDP + ATP <=> dTTP(3-) + ADP  (intracellular)
   Genes: Lcho_2872 or MetaCyc_GHYL_2919_MONOMER
   KEGG R02093

38. ATP:dUDP phosphotransferase (MNXR55763_i), EC 2.7.4.6
   H(+) + ATP + dUDP <=> dUTP(3-) + ADP  (intracellular)
   Genes: Lcho_2872
   KEGG R02331

39. (S)-dihydroorotate:fumarate oxidoreductase (MNXR9364_i), EC 1.3.98.1
   orotate + succinate(2-) <=> (S)-dihydroorotate + fumarate(2-)  (intracellular)
   Genes: Lcho_1055 or MetaCyc_GHYL_1072_MONOMER
   KEGG R01867

40. (S)-dihydroorotate amidohydrolase (MNXR1576_i), EC 3.5.2.3
   H2O + (S)-dihydroorotate <=> H(+) + N-carbamoyl-L-aspartate(2-)  (intracellular)
   Genes: Lcho_3958 or Lcho_4020 or MetaCyc_GHYL_4075_MONOMER
   KEGG R01993

41. (S)-dihydroorotate:quinone oxidoreductase (MNXR59294_i), EC 1.3.5.2
   orotate + a quinol <=> a quinone + (S)-dihydroorotate  (intracellular)
   Genes: Lcho_1055
   KEGG R01868

42. (S)-dihydroorotate:NAD+ oxidoreductase (MNXR5700_i), EC 1.3.1.14, 1.3.3.2, 1.3.99.11
   H(+) + NADH(2-) + orotate <=> (S)-dihydroorotate + NAD(+)  (intracellular)
   Genes: Lcho_1055
   KEGG R01869

43. Cytidine-5'-monophosphate phosphohydrolase (MNXR3877_i), EC 3.1.3.1, 3.1.3.2, 3.1.3.5
   H2O + CMP <=> cytidine + phosphate  (intracellular)
   Genes: Lcho_1922 or Lcho_3013
   KEGG R00511

44. ATP:cytidine 5'-phosphotransferase (MNXR1376_i), EC 2.7.1.-, 2.7.1.48, 2.7.1.76
   H(+) + CMP + ADP <=> ATP + cytidine  (intracellular)
   KEGG R00513

45. 2'-Deoxycytidine 5'-monophosphate phosphohydrolase (MNXR3876_i), EC 3.1.3.-, 3.1.3.5
   H2O + dCMP(2-) <=> 2'-deoxycytidine + phosphate  (intracellular)
   Genes: Lcho_1922 or Lcho_3013
   KEGG R01664

46. 3-hydroxypropionate:NADP+ oxidoreductase (MNXR8993_i), EC 1.1.1.-, 1.1.1.298
   H(+) + 3-oxopropanoate + NADPH <=> NADP(+) + 3-hydroxypropanoate  (intracellular)
   Genes: Lcho_1290
   KEGG R09289

47. NADPH:oxidized-thioredoxin oxidoreductase (MNXR5117_i), EC 1.6.4.5, 1.8.1.9
   H(+) + thioredoxin disulfide + NADPH <=> thioredoxin + NADP(+)  (intracellular)
   Genes: Lcho_0754 or Lcho_2791 or MetaCyc_GHYL_762_MONOMER
   KEGG R02016

48. 2'-Deoxyuridine 5'-diphosphate:oxidized-thioredoxin 2'-oxidoreductase (MNXR55892_i), EC 1.17.4.1
   thioredoxin + UDP <=> thioredoxin disulfide + H2O + dUDP  (intracellular)
   Genes: Lcho_0382 or Lcho_0383 or Lcho_4257 or MetaCyc_GHYL_387_MONOMER or MetaCyc_GHYL_388_MONOMER or MetaCyc_GHYL_4312_MONOMER
   KEGG R02018

49. 2'-Deoxycytidine diphosphate:oxidized-thioredoxin 2'-oxidoreductase (MNXR55890_i), EC 1.17.4.1
   thioredoxin + CDP <=> thioredoxin disulfide + H2O + dCDP  (intracellular)
   Genes: Lcho_0382 or Lcho_0383 or Lcho_4257
   KEGG R02024

50. ATP:CDP phosphotransferase (MNXR55760_i), EC 2.7.4.3, 2.7.4.6
   H(+) + CDP + ATP <=> CTP(3-) + ADP  (intracellular)
   Genes: Lcho_2872 or MetaCyc_GHYL_2919_MONOMER
   KEGG R00570

51. CTP phosphohydrolase (MNXR55788_i), EC 3.1.3.2, 3.1.3.8, 3.1.4.16, 3.1.4.37, 3.6.1.15, 3.6.1.28, 3.6.1.3, 3.6.1.5, 3.6.1.6, 3.6.1.9, 3.6.3.44, 3.6.4.1, 3.6.4.12, 3.6.4.13, 3.6.4.2, 3.6.4.8, 3.6.4.9
   H2O + CTP(3-) <=> H(+) + CDP + phosphate  (intracellular)
   KEGG R00569

52. ATP:CMP phosphotransferase (MNXR55182_i), EC 2.7.4.14, 2.7.4.25, 2.7.4.3
   CDP + ADP <=> ATP + CMP  (intracellular)
   KEGG R00512